Tyrosine, Tryptophan, and Phenylalanine Metabolism in an organism or community that the file does not name
Subsystem of iCTH665 (maranasgroup/iCTH669), a genome-scale metabolic model of an organism or community that the file does not name. It holds 13 reactions and 18 genes.
The model file names no subsystems; reactions are grouped by the subsystem or pathway that their identifiers have in BiGG, VMH, KEGG or MetaCyc, so a group may be only a fragment of its pathway.

- 2 Oxoglutarate c + L Phenylalanine c ⇌ L Glutamate c + Phenylpyruvate_c in the cytosol. Phenylalanine transaminase (EC 2.6.1.1, 2.6.1.5, 2.6.1.9, 2.6.1.57), encoded by GenBank_aminotransferase_class_I_and_II_Clo1313_1467 or GenBank_aminotransferase_class_I_and_II_Clo1313_1657 or GenBank_histidinol__phosphate_aminotransferase_Clo1313_0424 or GenBank_histidinol__phosphate_aminotransferase_Clo1313_1619. Rhea 25152, 25153, 25154, 25155; KEGG R00694; MetaNetX MNXR32168.
- 2 Oxoglutarate c + L Tyrosine c ⇌ p hydroxyphenylpyruvate c + L Glutamate c in the cytosol. Tyrosine transaminase (EC 2.6.1.1, 2.6.1.5, 2.6.1.9, 2.6.1.57), encoded by GenBank_aminotransferase_class_I_and_II_Clo1313_1467 or GenBank_aminotransferase_class_I_and_II_Clo1313_1657 or GenBank_histidinol__phosphate_aminotransferase_Clo1313_0424 or GenBank_histidinol__phosphate_aminotransferase_Clo1313_1619. Rhea 15093, 15094, 15095, 15096; KEGG R00734; MetaNetX MNXR32524.
- Chorismate_c + L Glutamine c → Anthranilate_c + L Glutamate c + H plus c + Pyruvate_c in the cytosol. Anthranilate synthase (EC 4.1.3.27), encoded by GenBank_glutamine_amidotransferase_of_anthranilate_synthase_Clo1313_1345. Rhea 21732, 21733, 21734, 21735; KEGG R00986; MetaNetX MNXR32743.
- Anthranilate_c + 5-Phospho-alpha-D-ribose 1-diphosphate → H plus c + PPi_c + N 5 phosphoribosyl anthranilate c in the cytosol. Anthranilate phosphoribosyltransferase (EC 2.4.2.18), encoded by GenBank_anthranilate_phosphoribosyltransferase_Clo1313_1346. Rhea 11768, 11769, 11770, 11771; KEGG R01073; MetaNetX MNXR55047.
- H plus c + Prephenate_c → CO2_c + H2O_c + Phenylpyruvate_c in the cytosol. Prephenate dehydratase (EC 4.2.1.51, 4.2.1.91), encoded by GenBank_Prephenate_dehydratase_Clo1313_2933. Rhea 21648, 21649, 21650, 21651; KEGG R01373; MetaNetX MNXR4404.
- 5 Dehydroquinate c + H plus c + NADH_c → NAD_c + Quinate_c in the cytosol. Quinate dehydrogenase (EC 1.1.1.24, 1.1.1.282), encoded by GenBank_shikimate_5__dehydrogenase_Clo1313_1366.
- NAD_c + Prephenate_c → p hydroxyphenylpyruvate c + CO2_c + NADH_c in the cytosol. Prephenate dehydrogenase (EC 1.3.1.12), encoded by GenBank_Prephenate_dehydrogenase_Clo1313_2469. Rhea 13869, 13870, 13871, 13872; KEGG R01728; MetaNetX MNXR4402.
- 1 2 carboxyphenylamino 1 deoxyribulose 5 phosphate c + H plus c → Indoleglycerol phosphate c + CO2_c + H2O_c in the cytosol. Indole-3-glycerol-phosphate synthase (EC 4.1.1.48), encoded by GenBank_Indole__3__glycerol__phosphate_synthase_Clo1313_1347. Rhea 23476, 23477, 23478, 23479; KEGG R03508; MetaNetX MNXR3091.
- Indoleglycerol phosphate c → Glyceraldehyde3 phosphate c + indol_c in the cytosol. Tryptophan synthase (indoleglycerol phosphate) (EC 4.1.2.8, 4.2.1.20), encoded by GenBank_tryptophan_synthase,_beta_subunit_Clo1313_0836 or GenBank_tryptophan_synthase,_alpha_subunit_Clo1313_0837 or GenBank_pyridoxal__phosphate_dependent_TrpB__like_enzyme_Clo1313_1046. Rhea 14081, 14082, 14083, 14084; KEGG R02340; MetaNetX MNXR5141.
- indol_c + L Serine c → H2O_c + L Tryptophan c in the cytosol. Tryptophan synthase (indole) (EC 4.2.1.20), encoded by GenBank_tryptophan_synthase,_beta_subunit_Clo1313_0836 or GenBank_tryptophan_synthase,_alpha_subunit_Clo1313_0837 or GenBank_pyridoxal__phosphate_dependent_TrpB__like_enzyme_Clo1313_1046. Rhea 26434, 26435, 26436, 26437; KEGG R00674; MetaNetX MNXR5140.
- Chorismate_c → Prephenate_c in the cytosol. Chorismate mutase (EC 5.4.99.5), encoded by GenBank_amino_acid__binding_ACT_domain_protein_Clo1313_0871 or GenBank_chorismate_mutase_Clo1313_1513. Rhea 13897, 13898, 13899, 13900; KEGG R01715; MetaNetX MNXR1159.
- DAHP_c → 5 Dehydroquinate c + Phosphate_c in the cytosol. 3-dehydroquinate synthase (EC 4.2.3.4), encoded by GenBank_3__dehydroquinate_synthase_Clo1313_1435. Rhea 21968, 21969, 21970, 21971; KEGG R03083; MetaNetX MNXR1594.
- Phosphoenolpyruvate_c + 3 phosphoshikimate c → 5 O 1 Carboxyvinyl 3 phosphoshikimate c + Phosphate_c in the cytosol. 3-phosphoshikimate 1-carboxyvinyltransferase (EC 2.5.1.19), encoded by GenBank_3__phosphoshikimate_1__carboxyvinyltransferase_Clo1313_0636 or GenBank_3__phosphoshikimate_1__carboxyvinyltransferase_Clo1313_2470. Rhea 21256, 21257, 21258, 21259; KEGG R03460; MetaNetX MNXR4464.

Genes: GenBank_tryptophan_synthase,_beta_subunit_Clo1313_0836, GenBank_tryptophan_synthase,_alpha_subunit_Clo1313_0837, GenBank_pyridoxal__phosphate_dependent_TrpB__like_enzyme_Clo1313_1046, GenBank_aminotransferase_class_I_and_II_Clo1313_1467, GenBank_aminotransferase_class_I_and_II_Clo1313_1657, GenBank_histidinol__phosphate_aminotransferase_Clo1313_0424, GenBank_histidinol__phosphate_aminotransferase_Clo1313_1619, GenBank_glutamine_amidotransferase_of_anthranilate_synthase_Clo1313_1345, GenBank_anthranilate_phosphoribosyltransferase_Clo1313_1346, GenBank_Prephenate_dehydratase_Clo1313_2933, GenBank_amino_acid__binding_ACT_domain_protein_Clo1313_0871, GenBank_chorismate_mutase_Clo1313_1513, GenBank_Prephenate_dehydrogenase_Clo1313_2469, GenBank_shikimate_5__dehydrogenase_Clo1313_1366, GenBank_3__dehydroquinate_synthase_Clo1313_1435, GenBank_3__phosphoshikimate_1__carboxyvinyltransferase_Clo1313_0636, GenBank_3__phosphoshikimate_1__carboxyvinyltransferase_Clo1313_2470, GenBank_Indole__3__glycerol__phosphate_synthase_Clo1313_1347